# Metabolic pathways - Setaria viridis (green foxtail) (part 8 of 11)
KEGG pathway svs01100
Organism: Setaria viridis (green foxtail) (Eukaryotes > Plants > Monocots > Grass family)
Genes are placed on KEGG's reference pathway by orthology. The organism may not use every step.
Only part of this genome's gene assignments is listed here.

Further reactions
- Quercetin <=> Isoquercitrin. Isoquercitrin + H2O <=> Quercetin + beta-D-Glucose (R13065, EC 3.2.1.21). Catalysed by beta-glucosidase: 117840066, 117842025, 117846124, 117849170, 117855118; beta-glucosidase: 117846307, 117864423, 117864428, 117865832.
- Dihydrokaempferol <=> cis-3,4-Leucopelargonidin. cis-3,4-Leucopelargonidin + 2-Oxoglutarate + Oxygen <=> Dihydrokaempferol + Succinate + CO2 + H2O (R06540, EC 1.14.20.4). Catalysed by anthocyanidin synthase: 117850090.
- Caffeate <=> Ferulate. S-Adenosyl-L-methionine + Caffeate <=> S-Adenosyl-L-homocysteine + Ferulate (R03366, EC 2.1.1.68). Catalysed by caffeic acid 3-O-methyltransferase / acetylserotonin O-methyltransferase / flavone 3'-O-methyltransferase: 117861177.
- Ferulate <=> Feruloyl-CoA. ATP + Ferulate + CoA <=> AMP + Diphosphate + Feruloyl-CoA (R02194, EC 6.2.1.12). Catalysed by 4-coumarate--CoA ligase: 117834046, 117834095, 117836629, 117836725, 117837370, 117837975, 117840763, 117840893, 117846890, 117850698, 117852348, 117858119, 117859793, 117859839, 117860009, 117865215.
- Ferulate <=> 5-Hydroxyferulic acid. Ferulate + NADPH + H+ + Oxygen <=> 5-Hydroxyferulic acid + NADP+ + H2O (R07440, EC 1.14.13.-). Catalysed by ferulate-5-hydroxylase: 117840528.
- 5-Hydroxyferulic acid <=> Sinapate. S-Adenosyl-L-methionine + 5-Hydroxyferulic acid <=> S-Adenosyl-L-homocysteine + Sinapate (R02379, EC 2.1.1.68). Catalysed by caffeic acid 3-O-methyltransferase / acetylserotonin O-methyltransferase / flavone 3'-O-methyltransferase: 117861177.
- Sinapate <=> Sinapoyl-CoA. ATP + Sinapate + CoA <=> AMP + Diphosphate + Sinapoyl-CoA (R02221, EC 6.2.1.12). Catalysed by 4-coumarate--CoA ligase: 117834046, 117834095, 117836629, 117836725, 117837370, 117837975, 117840763, 117840893, 117846890, 117850698, 117852348, 117858119, 117859793, 117859839, 117860009, 117865215.
- 5-Hydroxyferulic acid <=> 5-Hydroxyferuloyl-CoA. 5-Hydroxyferulic acid + CoA + ATP <=> 5-Hydroxyferuloyl-CoA + AMP + Diphosphate (R06583, EC 6.2.1.12). Catalysed by 4-coumarate--CoA ligase: 117834046, 117834095, 117836629, 117836725, 117837370, 117837975, 117840763, 117840893, 117846890, 117850698, 117852348, 117858119, 117859793, 117859839, 117860009, 117865215.
- 4-Coumaryl alcohol <=> p-Hydroxyphenyl lignin (R04007, EC 1.11.1.7). Catalysed by peroxidase: 117835781, 117836025, 117836909, 117836917, 117837030, 117839700, 117842383, 117842493, 117843180, 117843229, 117843390, 117845400, 117845496, 117845798, 117847231, 117847312, 117847811, 117847928, 117849695, 117850082, 117850284, 117850896, 117850981, 117851218, 117851253, 117851254, 117851742, 117852095, 117854816, 117855242, 117855259, 117855531, 117855588, 117855950, 117857239, 117858260, 117858631, 117865201; peroxiredoxin 6: 117845850.
- 5-O-Caffeoylshikimic acid <=> Caffeate. 5-O-Caffeoylshikimic acid + H2O <=> Caffeate + Shikimate (R10701, EC 3.1.1.-). Catalysed by caffeoylshikimate esterase: 117849668, 117850404.
- Coniferyl alcohol <=> Guaiacyl lignin (R02596, EC 1.11.1.7). Catalysed by peroxidase: 117835781, 117836025, 117836909, 117836917, 117837030, 117839700, 117842383, 117842493, 117843180, 117843229, 117843390, 117845400, 117845496, 117845798, 117847231, 117847312, 117847811, 117847928, 117849695, 117850082, 117850284, 117850896, 117850981, 117851218, 117851253, 117851254, 117851742, 117852095, 117854816, 117855242, 117855259, 117855531, 117855588, 117855950, 117857239, 117858260, 117858631, 117865201; peroxiredoxin 6: 117845850.
- Sinapyl alcohol <=> Syringyl lignin (R03919, EC 1.11.1.7). Catalysed by peroxidase: 117835781, 117836025, 117836909, 117836917, 117837030, 117839700, 117842383, 117842493, 117843180, 117843229, 117843390, 117845400, 117845496, 117845798, 117847231, 117847312, 117847811, 117847928, 117849695, 117850082, 117850284, 117850896, 117850981, 117851218, 117851253, 117851254, 117851742, 117852095, 117854816, 117855242, 117855259, 117855531, 117855588, 117855950, 117857239, 117858260, 117858631, 117865201; peroxiredoxin 6: 117845850.
- 2,3-Bisphospho-D-glycerate <=> 2-Phospho-D-glycerate. 2,3-Bisphospho-D-glycerate + H2O <=> 2-Phospho-D-glycerate + Orthophosphate (R09532, EC 3.1.3.80). Catalysed by multiple inositol-polyphosphate phosphatase / 2,3-bisphosphoglycerate 3-phosphatase: 117838547.
- D-Fructose 6-phosphate <=> D-Fructose 1,6-bisphosphate. Diphosphate + D-Fructose 6-phosphate <=> Orthophosphate + D-Fructose 1,6-bisphosphate (R00764, EC 2.7.1.90). Catalysed by diphosphate-dependent phosphofructokinase: 117835598, 117837444, 117845380, 117853087, 117853801, 117860440.
- D-Ribulose 5-phosphate <=> D-Ribulose. ATP + D-Ribulose <=> ADP + D-Ribulose 5-phosphate (R01526, EC 2.7.1.47). Catalysed by D-ribulokinase: 117852392; D-ribulokinase: 117842272.
- GTP <=> GMP. GTP + H2O <=> GMP + Diphosphate (R00426, EC 3.6.1.9). Catalysed by ectonucleotide pyrophosphatase/phosphodiesterase family member 1/3: 117856815.
- GMP <=> GDP. GDP + H2O <=> GMP + Orthophosphate (R00328, EC 3.6.1.5). Catalysed by apyrase: 117840082, 117861250; apyrase: 117833785, 117833786, 117836692, 117845404, 117865831.
- GDP <=> GTP. GTP + H2O <=> GDP + Orthophosphate (R00335, EC 3.6.1.5). Catalysed by apyrase: 117840082, 117861250; apyrase: 117833785, 117833786, 117836692, 117845404, 117865831.
- GTP <=> Guanosine 3'-diphosphate 5'-triphosphate. ATP + GTP <=> AMP + Guanosine 3'-diphosphate 5'-triphosphate (R00429, EC 2.7.6.5). Catalysed by GTP pyrophosphokinase: 117838875, 117842057, 117845471, 117861147, 117865807.
- GDP <=> GTP. GTP + Pyruvate <=> GDP + Phosphoenolpyruvate (R00430, EC 2.7.1.40). Catalysed by pyruvate kinase: 117833155, 117833230, 117837875, 117839332, 117839579, 117841115, 117845487, 117847739, 117857585, 117864355.
- GTP <=> 3',5'-Cyclic GMP. GTP <=> 3',5'-Cyclic GMP + Diphosphate (R00434, EC 4.6.1.2). Catalysed by phytosulfokine receptor 1: 117848768, 117863214; leucine-rich repeat receptor-like protein kinase PEPR: 117861017.
- Guanine <=> GMP. GMP + Diphosphate <=> Guanine + 5-Phospho-alpha-D-ribose 1-diphosphate (R01229, EC 2.4.2.8). Catalysed by hypoxanthine phosphoribosyltransferase: 117848988.
- Xanthine <=> Xanthosine 5'-phosphate. Xanthosine 5'-phosphate + Diphosphate <=> Xanthine + 5-Phospho-alpha-D-ribose 1-diphosphate (R02142, EC 2.4.2.8). Catalysed by hypoxanthine phosphoribosyltransferase: 117848988.
- Xanthosine 5'-phosphate <=> Xanthosine. Xanthosine 5'-phosphate + H2O <=> Xanthosine + Orthophosphate (R02719, EC 3.1.3.5). Catalysed by 5'/3'-nucleotidase: 117846251, 117846278, 117854507.
- 1,7-Dimethylxanthine <=> 1,7-Dimethyluric acid. 1,7-Dimethylxanthine + Oxygen + H2O <=> 1,7-Dimethyluric acid + Hydrogen peroxide (R07977, EC 1.17.3.2). Catalysed by xanthine dehydrogenase/oxidase: 117836203, 117867000.
- dGTP <=> dGMP. dGTP + H2O <=> dGMP + Diphosphate (R01855, EC 3.6.1.-). Catalysed by XTP/dITP diphosphohydrolase: 117836032.
- Deoxyguanosine <=> dGMP. dGMP + H2O <=> Deoxyguanosine + Orthophosphate (R01968, EC 3.1.3.5, 3.1.3.89). Catalysed by 5'/3'-nucleotidase: 117846251, 117846278, 117854507; 5'-deoxynucleotidase: 117841737, 117857733.
- Dihydrofolate <=> Folate. Dihydrofolate + NAD+ <=> Folate + NADH + H+ (R02235, EC 1.5.1.3). Catalysed by dihydrofolate reductase / thymidylate synthase: 117833345, 117844780.
- Folate <=> Tetrahydrofolate. Tetrahydrofolate + 2 NAD+ <=> Folate + 2 NADH + 2 H+ (R00937, EC 1.5.1.3). Catalysed by dihydrofolate reductase / thymidylate synthase: 117833345, 117844780.
- Tetrahydrofolate <=> 10-Formyltetrahydrofolate. L-Methionyl-tRNA + 10-Formyltetrahydrofolate <=> Tetrahydrofolate + N-Formylmethionyl-tRNA (R03940, EC 2.1.2.9). Catalysed by methionyl-tRNA formyltransferase: 117857890.
- Tetrahydrofolate <=> 5,10-Methenyltetrahydrofolate. 5'-Phosphoribosylglycinamide + 5,10-Methenyltetrahydrofolate + H2O <=> 5'-Phosphoribosyl-N-formylglycinamide + Tetrahydrofolate (R04326, EC 2.1.2.2). Catalysed by phosphoribosylglycinamide formyltransferase: 117864181.
- Folate <=> Tetrahydrofolate. Tetrahydrofolate + 2 NADP+ <=> Folate + 2 NADPH + 2 H+ (R00940, EC 1.5.1.3). Catalysed by dihydrofolate reductase / thymidylate synthase: 117833345, 117844780.
- Dihydrofolate <=> Folate. Dihydrofolate + NADP+ <=> Folate + NADPH + H+ (R02236, EC 1.5.1.3). Catalysed by dihydrofolate reductase / thymidylate synthase: 117833345, 117844780.
- Methanethiol <=> Hydrogen sulfide. Methanethiol + Oxygen + H2O <=> Hydrogen sulfide + Formaldehyde + Hydrogen peroxide (R01851, EC 1.8.3.4). Catalysed by methanethiol oxidase: 117856052.
- Sulfate <=> Adenylyl sulfate. ADP + Sulfate <=> Orthophosphate + Adenylyl sulfate (R00530, EC 2.7.7.5). Catalysed by sulfate adenylyltransferase (ADP) / adenylylsulfatase: 117862581.
- ADP <=> AMP. ADP + H2O <=> AMP + Orthophosphate (R00122, EC 3.6.1.5). Catalysed by apyrase: 117840082, 117861250; apyrase: 117833785, 117833786, 117836692, 117845404, 117865831.
- AMP <=> Adenosine. ATP + Adenosine <=> ADP + AMP (R00185, EC 2.7.1.20). Catalysed by adenosine kinase: 117862815, 117862931.
- AMP <=> Adenine. AMP + Diphosphate <=> Adenine + 5-Phospho-alpha-D-ribose 1-diphosphate (R00190, EC 2.4.2.7). Catalysed by adenine phosphoribosyltransferase: 117833065, 117850882, 117864303.
- ATP <=> AMP. ATP + H2O <=> AMP + Diphosphate (R00087, EC 3.6.1.9). Catalysed by ectonucleotide pyrophosphatase/phosphodiesterase family member 1/3: 117856815.
- dATP <=> dADP. dATP + Pyruvate <=> dADP + Phosphoenolpyruvate (R01138, EC 2.7.1.40). Catalysed by pyruvate kinase: 117833155, 117833230, 117837875, 117839332, 117839579, 117841115, 117845487, 117847739, 117857585, 117864355.
- dADP <=> dAMP. ATP + dAMP <=> ADP + dADP (R01547, EC 2.7.4.3). Catalysed by adenylate kinase: 117834717, 117836357, 117848555, 117850302, 117859541, 117861115, 117861634; adenylate kinase: 117838579, 117846002.
- dAMP <=> Deoxyadenosine. dAMP + H2O <=> Deoxyadenosine + Orthophosphate (R02088, EC 3.1.3.5, 3.1.3.89). Catalysed by 5'/3'-nucleotidase: 117846251, 117846278, 117854507; 5'-deoxynucleotidase: 117841737, 117857733.
- Sulfate <=> Adenylyl sulfate. Adenylyl sulfate + H2O <=> AMP + Sulfate (R00531, EC 3.6.2.1). Catalysed by sulfate adenylyltransferase (ADP) / adenylylsulfatase: 117862581.
- S-Sulfanylglutathione <=> Sulfite. S-Sulfanylglutathione + Oxygen + H2O <=> Glutathione + Sulfite (R08678, EC 1.13.11.18). Catalysed by sulfur dioxygenase: 117859150.
- L-Methionine <=> Methanethiol. L-Methionine + H2O <=> Methanethiol + Ammonia + 2-Oxobutanoate (R00654, EC 4.4.1.11). Catalysed by methionine-gamma-lyase: 117838653.
- L-Methionine <=> 4-Methylthio-2-oxobutanoic acid. L-Methionine + Indolepyruvate <=> 4-Methylthio-2-oxobutanoic acid + L-Tryptophan (R12055, EC 2.6.1.-). Catalysed by aromatic aminotransferase: 117858516.
- 1-(5'-Phosphoribosyl)-5-amino-4-imidazolecarboxamide <=> 5-Amino-4-imidazolecarboxyamide. 1-(5'-Phosphoribosyl)-5-amino-4-imidazolecarboxamide + Diphosphate <=> 5-Amino-4-imidazolecarboxyamide + 5-Phospho-alpha-D-ribose 1-diphosphate (R04378, EC 2.4.2.7). Catalysed by adenine phosphoribosyltransferase: 117833065, 117850882, 117864303.
- IMP <=> Hypoxanthine. IMP + Diphosphate <=> Hypoxanthine + 5-Phospho-alpha-D-ribose 1-diphosphate (R01132, EC 2.4.2.8). Catalysed by hypoxanthine phosphoribosyltransferase: 117848988.
- Dimethylallyl diphosphate <=> tRNA containing 6-isopentenyladenosine. Dimethylallyl diphosphate + tRNA adenine <=> Diphosphate + tRNA containing 6-isopentenyladenosine (R01122, EC 2.5.1.75). Catalysed by tRNA dimethylallyltransferase: 117849433.
- Dimethylallyl diphosphate <=> Isopentenyladenosine-5'-triphosphate. Dimethylallyl diphosphate + ATP <=> Isopentenyladenosine-5'-triphosphate + Diphosphate (R08051, EC 2.5.1.112). Catalysed by adenylate dimethylallyltransferase (cytokinin synthase): 117834344, 117836933.
- Isopentenyladenosine-5'-triphosphate <=> trans-Zeatin riboside triphosphate. Isopentenyladenosine-5'-triphosphate + [Reduced NADPH---hemoprotein reductase] + Oxygen <=> trans-Zeatin riboside triphosphate + [Oxidized NADPH---hemoprotein reductase] + H2O (R08053). Catalysed by cytokinin trans-hydroxylase: 117843155, 117860370.
- 3-Methyl-2-oxobutanoic acid <=> [Dihydrolipoyllysine-residue (2-methylpropanoyl)transferase] S-(2-methylpropanoyl)dihydrolipoyllysine. 3-Methyl-2-oxobutanoic acid + Enzyme N6-(lipoyl)lysine <=> [Dihydrolipoyllysine-residue (2-methylpropanoyl)transferase] S-(2-methylpropanoyl)dihydrolipoyllysine + CO2 (R01701, EC 1.2.4.4). Catalysed by 2-oxoisovalerate dehydrogenase E1 component subunit alpha: 117862841; 2-oxoisovalerate dehydrogenase E1 component subunit beta: 117846159.
- 2-Oxobutanoate <=> 2-(alpha-Hydroxypropyl)thiamine diphosphate. 2-Oxobutanoate + Thiamin diphosphate <=> 2-(alpha-Hydroxypropyl)thiamine diphosphate + CO2 (R10996, EC 1.2.4.4). Catalysed by 2-oxoisovalerate dehydrogenase E1 component subunit alpha: 117862841; 2-oxoisovalerate dehydrogenase E1 component subunit beta: 117846159.
- 2-(alpha-Hydroxypropyl)thiamine diphosphate <=> Enzyme N6-(S-propyldihydrolipoyl)lysine. 2-(alpha-Hydroxypropyl)thiamine diphosphate + Enzyme N6-(lipoyl)lysine <=> Enzyme N6-(S-propyldihydrolipoyl)lysine + Thiamin diphosphate (R10997, EC 1.2.4.4). Catalysed by 2-oxoisovalerate dehydrogenase E1 component subunit alpha: 117862841; 2-oxoisovalerate dehydrogenase E1 component subunit beta: 117846159.
- (S)-3-Methyl-2-oxopentanoic acid <=> [Dihydrolipoyllysine-residue (2-methylpropanoyl)transferase] S-(2-methylbutanoyl)dihydrolipoyllysine. (S)-3-Methyl-2-oxopentanoic acid + Enzyme N6-(lipoyl)lysine <=> [Dihydrolipoyllysine-residue (2-methylpropanoyl)transferase] S-(2-methylbutanoyl)dihydrolipoyllysine + CO2 (R04225, EC 1.2.4.4). Catalysed by 2-oxoisovalerate dehydrogenase E1 component subunit alpha: 117862841; 2-oxoisovalerate dehydrogenase E1 component subunit beta: 117846159.
- (S)-2-Methylbutanoyl-CoA <=> [Dihydrolipoyllysine-residue (2-methylpropanoyl)transferase] S-(2-methylbutanoyl)dihydrolipoyllysine. (S)-2-Methylbutanoyl-CoA + Enzyme N6-(dihydrolipoyl)lysine <=> CoA + [Dihydrolipoyllysine-residue (2-methylpropanoyl)transferase] S-(2-methylbutanoyl)dihydrolipoyllysine (R03174, EC 2.3.1.168). Catalysed by 2-oxoisovalerate dehydrogenase E2 component (dihydrolipoyl transacylase): 117857825.
- alpha-D-Glucose <=> D-Fructose (R00878, EC 5.3.1.5). Catalysed by xylose isomerase: 117845068, 117846294.
- D-Fructose <=> D-Fructose 6-phosphate. ATP + D-Fructose <=> ADP + D-Fructose 6-phosphate (R00760, EC 2.7.1.1, 2.7.1.4). Catalysed by hexokinase: 117847896, 117848900, 117850897, 117857828, 117857862, 117858004; fructokinase: 117860429.
- D-Fructose 1-phosphate <=> Glycerone phosphate. D-Fructose 1-phosphate <=> Glycerone phosphate + D-Glyceraldehyde (R02568, EC 4.1.2.13). Catalysed by fructose-bisphosphate aldolase, class I: 117833916, 117852177, 117854880, 117857168, 117857465, 117863190.
- alpha-D-Glucose <=> beta-D-Glucose (R01602, EC 5.1.3.3). Catalysed by aldose 1-epimerase: 117836258, 117837206, 117840972, 117847793, 117862661, 117862706, 117864512, 117864513, 117864830, 117865207, 117865868.
- beta-D-Glucose <=> beta-D-Glucose 6-phosphate. ATP + beta-D-Glucose <=> ADP + beta-D-Glucose 6-phosphate (R01600, EC 2.7.1.1). Catalysed by hexokinase: 117847896, 117848900, 117850897, 117857828, 117857862, 117858004.
- CTP <=> CMP. CTP + H2O <=> CMP + Diphosphate (R00515, EC 3.6.1.9). Catalysed by ectonucleotide pyrophosphatase/phosphodiesterase family member 1/3: 117856815.
- CMP <=> Cytidine. CMP + H2O <=> Cytidine + Orthophosphate (R00511, EC 3.1.3.5, 3.1.3.91). Catalysed by 5'/3'-nucleotidase: 117846251, 117846278, 117854507; 7-methylguanosine nucleotidase: 117837551.
- Cytidine <=> Uridine. Cytidine + H2O <=> Uridine + Ammonia (R01878, EC 3.5.4.5). Catalysed by cytidine deaminase: 117854615.
- Uridine <=> Uracil. Uridine + H2O <=> Uracil + D-Ribose (R01080, EC 3.2.2.3). Catalysed by uridine nucleosidase: 117846612, 117856947, 117860548.
- Malonate <=> Malonyl-CoA. ATP + Malonate + CoA <=> AMP + Diphosphate + Malonyl-CoA (R12300, EC 6.2.1.76, 6.2.1.-). Catalysed by malonyl-CoA/methylmalonyl-CoA synthetase: 117855819.
- Uracil <=> Pseudouridine 5'-phosphate. Uracil + D-Ribose 5-phosphate <=> Pseudouridine 5'-phosphate + H2O (R01055, EC 4.2.1.70). Catalysed by pseudouridylate synthase: 117840224.
- CMP <=> Cytidine. ATP + Cytidine <=> ADP + CMP (R00513, EC 2.7.1.48). Catalysed by uridine kinase: 117835113, 117843627, 117849648, 117860500.
- CMP <=> Cytidine. UTP + Cytidine <=> UDP + CMP (R00516). Catalysed by uridine kinase: 117835113, 117843627, 117849648, 117860500.
- CMP <=> Cytidine. GTP + Cytidine <=> GDP + CMP (R00517, EC 2.7.1.48). Catalysed by uridine kinase: 117835113, 117843627, 117849648, 117860500.
- CMP <=> Cytidine. dATP + Cytidine <=> dADP + CMP (R01548). Catalysed by uridine kinase: 117835113, 117843627, 117849648, 117860500.
- CMP <=> Cytidine. dGTP + Cytidine <=> dGDP + CMP (R02091). Catalysed by uridine kinase: 117835113, 117843627, 117849648, 117860500.
- CMP <=> Cytidine. dCTP + Cytidine <=> dCDP + CMP (R02371). Catalysed by uridine kinase: 117835113, 117843627, 117849648, 117860500.
- CMP <=> Cytidine. dUTP + Cytidine <=> dUDP + CMP (R02372). Catalysed by uridine kinase: 117835113, 117843627, 117849648, 117860500.
- CTP <=> CDP. CTP + H2O <=> CDP + Orthophosphate (R00569, EC 3.6.1.5). Catalysed by apyrase: 117840082, 117861250; apyrase: 117833785, 117833786, 117836692, 117845404, 117865831.
- CDP <=> CMP. ATP + CMP <=> ADP + CDP (R00512, EC 2.7.4.14). Catalysed by UMP-CMP kinase: 117840205, 117851780, 117859615, 117864994.
- CDP <=> CMP. CDP + H2O <=> CMP + Orthophosphate (R00514, EC 3.6.1.5). Catalysed by apyrase: 117840082, 117861250; apyrase: 117833785, 117833786, 117836692, 117845404, 117865831.
- dCTP <=> dCMP. dCTP + H2O <=> dCMP + Diphosphate (R01668, EC 3.6.1.12). Catalysed by dCTP diphosphatase: 117841595, 117862909, 117862990.
- UTP <=> UDP. UTP + H2O <=> UDP + Orthophosphate (R00159, EC 3.6.1.5). Catalysed by apyrase: 117840082, 117861250; apyrase: 117833785, 117833786, 117836692, 117845404, 117865831.
- dUDP <=> dUMP. ATP + dUMP <=> ADP + dUDP (R02098, EC 2.7.4.9). Catalysed by dTMP kinase: 117844992, 117847837.
- dUMP <=> dCMP. dCMP + H2O <=> dUMP + Ammonia (R01663, EC 3.5.4.12). Catalysed by dCMP deaminase: 117838043.
- Cadaverine <=> 5-Aminopentanal. Cadaverine + H2O + Oxygen <=> 5-Aminopentanal + Ammonia + Hydrogen peroxide (R06740, EC 1.4.3.21). Catalysed by primary-amine oxidase: 117846315, 117865040.
- (S)-2,3,4,5-Tetrahydropyridine-2-carboxylate <=> L-Pipecolate. L-Pipecolate + Oxygen <=> (S)-2,3,4,5-Tetrahydropyridine-2-carboxylate + Hydrogen peroxide (R02204, EC 1.5.3.7). Catalysed by sarcosine oxidase / L-pipecolate oxidase: 117858265.
- L-Serine <=> D-Serine (R00589, EC 5.1.1.18). Catalysed by serine racemase: 117864261.
- Chitin <=> N-Acetyl-D-glucosamine. Chitin + H2O <=> N-Acetyl-D-glucosamine + Chitin (R01206, EC 3.2.1.14). Catalysed by chitinase: 117858398, 117862464, 117863036; basic endochitinase B: 117839001.
- Chitin <=> Chitobiose. Chitin + H2O <=> Chitobiose + Chitin (R02334, EC 3.2.1.14). Catalysed by chitinase: 117858398, 117862464, 117863036; basic endochitinase B: 117839001.
- Chitobiose <=> N-Acetyl-D-glucosamine. Chitobiose + H2O <=> 2 N-Acetyl-D-glucosamine (R00022, EC 3.2.1.52). Catalysed by hexosaminidase: 117835745, 117843231, 117848800, 117850468, 117850697, 117854740.
- Protoporphyrin <=> Magnesium protoporphyrin. ATP + Protoporphyrin + Magnesium cation + H2O <=> ADP + Orthophosphate + Magnesium protoporphyrin + 2 H+ (R03877, EC 6.6.1.1). Catalysed by magnesium chelatase subunit H: 117863876; magnesium chelatase subunit D: 117838675; magnesium chelatase subunit I: 117865269.
- Magnesium protoporphyrin <=> Magnesium protoporphyrin monomethyl ester. S-Adenosyl-L-methionine + Magnesium protoporphyrin <=> S-Adenosyl-L-homocysteine + Magnesium protoporphyrin monomethyl ester (R04237, EC 2.1.1.11). Catalysed by magnesium-protoporphyrin O-methyltransferase: 117853906.
- Links NADPH + Magnesium protoporphyrin monomethyl ester and NADP+ + Divinylprotochlorophyllide. Magnesium protoporphyrin monomethyl ester + 3 NADPH + 3 H+ + 3 Oxygen <=> Divinylprotochlorophyllide + 3 NADP+ + 5 H2O (R10068, EC 1.14.13.81). Catalysed by magnesium-protoporphyrin IX monomethyl ester (oxidative) cyclase: 117859246.
- Chlorophyllide <=> Chlorophyll a. Chlorophyllide + Phytyl diphosphate <=> Chlorophyll a + Diphosphate (R06284, EC 2.5.1.62). Catalysed by chlorophyll/bacteriochlorophyll a synthase: 117856956.
- Chlorophyllide <=> 7(1)-Hydroxychlorophyllide a. Chlorophyllide + Oxygen + NADPH + H+ <=> 7(1)-Hydroxychlorophyllide a + H2O + NADP+ (R08203, EC 1.14.13.122). Catalysed by chlorophyllide a oxygenase: 117857915.
- 7(1)-Hydroxychlorophyllide a <=> Chlorophyllide b. 7(1)-Hydroxychlorophyllide a + Oxygen + NADPH + H+ <=> Chlorophyllide b + 2 H2O + NADP+ (R08204, EC 1.14.13.122). Catalysed by chlorophyllide a oxygenase: 117857915.
- Divinylprotochlorophyllide <=> Protochlorophyllide. Divinylprotochlorophyllide + NADPH + H+ <=> Protochlorophyllide + NADP+ (R06896, EC 1.3.1.75). Catalysed by divinyl chlorophyllide a 8-vinyl-reductase: 117838525.
- Heme <=> Heme O. Heme + H2O + trans,trans-Farnesyl diphosphate <=> Heme O + Diphosphate (R07411, EC 2.5.1.141). Catalysed by heme o synthase: 117858393.
- Hydroxyproline <=> L-1-Pyrroline-3-hydroxy-5-carboxylate. Hydroxyproline + NAD+ <=> L-1-Pyrroline-3-hydroxy-5-carboxylate + NADH + H+ (R03291, EC 1.5.1.2). Catalysed by pyrroline-5-carboxylate reductase: 117856701.
- Hydroxyproline <=> L-1-Pyrroline-3-hydroxy-5-carboxylate. Hydroxyproline + NADP+ <=> L-1-Pyrroline-3-hydroxy-5-carboxylate + NADPH + H+ (R03293, EC 1.5.1.2). Catalysed by pyrroline-5-carboxylate reductase: 117856701.
- alpha-D-Ribose 1-phosphate <=> D-Ribose 5-phosphate (R01057, EC 5.4.2.2). Catalysed by phosphoglucomutase: 117838068, 117838479.
- UMP <=> UTP. UTP + H2O <=> UMP + Diphosphate (R00662, EC 3.6.1.9). Catalysed by ectonucleotide pyrophosphatase/phosphodiesterase family member 1/3: 117856815.
- UMP <=> Uridine. UMP + H2O <=> Uridine + Orthophosphate (R00963, EC 3.1.3.5). Catalysed by 5'/3'-nucleotidase: 117846251, 117846278, 117854507.
- UMP <=> Uracil. UMP + Diphosphate <=> Uracil + 5-Phospho-alpha-D-ribose 1-diphosphate (R00966, EC 2.4.2.9). Catalysed by uracil phosphoribosyltransferase: 117849421, 117852794, 117863750.
- UMP <=> Uridine. UTP + Uridine <=> UDP + UMP (R00967). Catalysed by uridine kinase: 117835113, 117843627, 117849648, 117860500.
- UMP <=> Uridine. GTP + Uridine <=> GDP + UMP (R00968, EC 2.7.1.48). Catalysed by uridine kinase: 117835113, 117843627, 117849648, 117860500.
- UMP <=> Uridine. ITP + Uridine <=> IDP + UMP (R00970). Catalysed by uridine kinase: 117835113, 117843627, 117849648, 117860500.
- UMP <=> Uridine. dGTP + Uridine <=> dGDP + UMP (R01880). Catalysed by uridine kinase: 117835113, 117843627, 117849648, 117860500.
- UMP <=> Uridine. dTTP + Uridine <=> dTDP + UMP (R02097). Catalysed by uridine kinase: 117835113, 117843627, 117849648, 117860500.
- UMP <=> Uridine. dCTP + Uridine <=> dCDP + UMP (R02327). Catalysed by uridine kinase: 117835113, 117843627, 117849648, 117860500.
- UMP <=> Uridine. dUTP + Uridine <=> dUDP + UMP (R02332). Catalysed by uridine kinase: 117835113, 117843627, 117849648, 117860500.
- Riboflavin <=> FMN. FMN + H2O <=> Riboflavin + Orthophosphate (R00548, EC 3.1.3.102, 3.1.3.2). Catalysed by tartrate-resistant acid phosphatase type 5: 117866553, 117866806; FMN hydrolase / 5-amino-6-(5-phospho-D-ribitylamino)uracil phosphatase: 117866300; riboflavin kinase / FMN hydrolase: 117855181.
- FAD <=> FMN. FAD + H2O <=> AMP + FMN (R00160, EC 3.6.1.18, 3.6.1.9). Catalysed by ectonucleotide pyrophosphatase/phosphodiesterase family member 1/3: 117856815; ADP-ribose/FAD diphosphatase: 117846615.
- Thiamin diphosphate <=> Thiamin monophosphate. Thiamin diphosphate + H2O <=> Thiamin monophosphate + Orthophosphate (R00615, EC 3.6.1.-). Catalysed by ribosome biogenesis GTPase / thiamine phosphate phosphatase: 117864006.
- Thiamin diphosphate <=> Thiamin triphosphate. Thiamin diphosphate + ADP <=> Thiamin triphosphate + AMP (R11319, EC 2.7.4.3). Catalysed by adenylate kinase: 117834717, 117836357, 117848555, 117850302, 117859541, 117861115, 117861634.
- 1-Phosphatidyl-D-myo-inositol <=> Inositol 1-phosphate. 1-Phosphatidyl-D-myo-inositol + H2O <=> Inositol 1-phosphate + 1,2-Diacyl-sn-glycerol (R03332, EC 3.1.4.3). Catalysed by phospholipase C: 117837516, 117838744, 117859036, 117859079, 117866719.
- Inositol 1-phosphate <=> myo-Inositol. Inositol 1-phosphate + H2O <=> myo-Inositol + Orthophosphate (R01185, EC 3.1.3.25). Catalysed by myo-inositol-1(or 4)-monophosphatase: 117853294; inositol-phosphate phosphatase / L-galactose 1-phosphate phosphatase: 117836191; inositol-phosphate phosphatase / L-galactose 1-phosphate phosphatase / histidinol-phosphatase: 117854542.
- myo-Inositol + CDP-diacylglycerol <=> 1-Phosphatidyl-D-myo-inositol. CDP-diacylglycerol + myo-Inositol <=> CMP + 1-Phosphatidyl-D-myo-inositol (R01802, EC 2.7.8.11). Catalysed by CDP-diacylglycerol--inositol 3-phosphatidyltransferase: 117853930, 117862505.
- 1-Phosphatidyl-D-myo-inositol <=> 1-Phosphatidyl-1D-myo-inositol 3-phosphate. ATP + 1-Phosphatidyl-D-myo-inositol <=> ADP + 1-Phosphatidyl-1D-myo-inositol 3-phosphate (R03362, EC 2.7.1.137). Catalysed by phosphatidylinositol 3-kinase: 117860576.
- 1-Phosphatidyl-D-myo-inositol <=> 1-Phosphatidyl-1D-myo-inositol 3-phosphate. 1-Phosphatidyl-1D-myo-inositol 3-phosphate + H2O <=> 1-Phosphatidyl-D-myo-inositol + Orthophosphate (R03363, EC 3.1.3.67). Catalysed by phosphatidylinositol-3,4,5-trisphosphate 3-phosphatase and dual-specificity protein phosphatase PTEN: 117844897.
- 1-Phosphatidyl-D-myo-inositol <=> 1-Phosphatidyl-1D-myo-inositol 4-phosphate. 1-Phosphatidyl-1D-myo-inositol 4-phosphate + H2O <=> 1-Phosphatidyl-D-myo-inositol + Orthophosphate (R11680, EC 3.1.3.-). Catalysed by phosphatidylinositol 4-phosphatase: 117857574.
- (GlcN)1 (Ino(acyl)-P)1 (Man)4 (EtN)1 (P)1 <=> (GlcN)1 (Ino(acyl)-P)1 (Man)4 (EtN)2 (P)2. Phosphatidylethanolamine + G00140 <=> 1,2-Diacyl-sn-glycerol + G00141 (R05923, EC 2.7.-.-). Catalysed by GPI ethanolamine phosphate transferase 2/3 subunit F: 117836812; GPI ethanolamine phosphate transferase 3 subunit O: 117859307.
- (GlcN)1 (Ino(acyl)-P)1 (Man)4 (EtN)2 (P)2 <=> (GlcN)1 (Ino(acyl)-P)1 (Man)4 (EtN)3 (P)3. Phosphatidylethanolamine + G00141 <=> 1,2-Diacyl-sn-glycerol + G00151 (R05924, EC 2.7.-.-). Catalysed by GPI ethanolamine phosphate transferase 2/3 subunit F: 117836812; ethanolamine phosphate transferase 2 subunit G: 117840428.
- Menaquinone <=> Menaquinol. Menaquinone + H+ + NADH <=> Menaquinol + NAD+ (R02964, EC 1.6.5.2). Catalysed by NAD(P)H dehydrogenase (quinone): 117839171, 117845603, 117847196, 117857647, 117861302.
- 2-Polyprenyl-6-methoxyphenol <=> 2-Polyprenyl-6-methoxy-1,4-benzoquinone. 2-Polyprenyl-6-methoxyphenol + Oxygen <=> 2-Polyprenyl-6-methoxy-1,4-benzoquinone + H2O (R08773, EC 1.14.13.-). Catalysed by 4-hydroxy-3-polyprenylbenzoate 5-hydroxylase / 2-methoxy-6-polyprenylphenol 4-hydroxylase: 117837527.
- 2-Polyprenyl-6-methoxy-1,4-benzoquinone <=> 2-Polyprenyl-3-methyl-6-methoxy-1,4-benzoquinone. 2-Polyprenyl-6-methoxy-1,4-benzoquinone + S-Adenosyl-L-methionine <=> 2-Polyprenyl-3-methyl-6-methoxy-1,4-benzoquinone + S-Adenosyl-L-homocysteine (R08774). Catalysed by 2-methoxy-6-polyprenyl-1,4-benzoquinol methylase: 117867100.
- UDP-N-acetylmuramoyl-L-alanyl-D-glutamyl-6-carboxy-L-lysyl-D-alanyl-D-alanine <=> Undecaprenyl-diphospho-N-acetylmuramoyl-L-alanyl-D-glutamyl-meso-2,6-diaminopimeloyl-D-alanyl-D-alanine. UDP-N-acetylmuramoyl-L-alanyl-D-glutamyl-6-carboxy-L-lysyl-D-alanyl-D-alanine + di-trans,poly-cis-Undecaprenyl phosphate <=> UMP + Undecaprenyl-diphospho-N-acetylmuramoyl-L-alanyl-D-glutamyl-meso-2,6-diaminopimeloyl-D-alanyl-D-alanine (R05630, EC 2.7.8.13). Catalysed by phospho-N-acetylmuramoyl-pentapeptide-transferase: 117858967.
